# Metabolic pathways - Proteus terrae subsp. cibarius (part 4 of 8)
KEGG pathway pcib01100
Organism: Proteus terrae subsp. cibarius (Prokaryotes > Bacteria > Enterobacteria > Proteus)
Genes are placed on KEGG's reference pathway by orthology. The organism may not use every step.

[ADP-LDmanHep biosynthesis, sedoheptulose-7P => ADP-LDmanHep (module M00064, complete in this genome)]
5. ADP-D-glycero-beta-D-manno-heptose <=> ADP-L-glycero-beta-D-manno-heptose (R05176, EC 5.1.3.20). Catalysed by ADP-L-glycero-D-manno-heptose 6-epimerase: rfaD (F9282_00210).

[Pantothenate biosynthesis, valine/L-aspartate => pantothenate (module M00119, complete in this genome)]
1. L-Valine <=> 3-Methyl-2-oxobutanoic acid. Reaction R01214 (ilvE), as in step 5 of module M00019.
2. 3-Methyl-2-oxobutanoic acid <=> 2-Dehydropantoate. 5,10-Methylenetetrahydrofolate + 3-Methyl-2-oxobutanoic acid + H2O <=> Tetrahydrofolate + 2-Dehydropantoate (R01226, EC 2.1.2.11). Catalysed by 3-methyl-2-oxobutanoate hydroxymethyltransferase: panB (F9282_03745).
3. 2-Dehydropantoate <=> (R)-Pantoate. (R)-Pantoate + NADP+ <=> 2-Dehydropantoate + NADPH + H+ (R02472, EC 1.1.1.169). Catalysed by 2-dehydropantoate 2-reductase: panE (F9282_03265).
4. New starting compound: L-Aspartate <=> beta-Alanine. L-Aspartate <=> beta-Alanine + CO2 (R00489, EC 4.1.1.11). Catalysed by aspartate 1-decarboxylase: panD (F9282_03735).
5. (R)-Pantoate + beta-Alanine <=> Pantothenate. ATP + (R)-Pantoate + beta-Alanine <=> AMP + Diphosphate + Pantothenate (R02473, EC 6.3.2.1). Catalysed by pantoate--beta-alanine ligase: panC (F9282_03740).

[Coenzyme A biosynthesis, pantothenate => CoA (module M00120, complete in this genome)]
1. Pantothenate <=> D-4'-Phosphopantothenate. ATP + Pantothenate <=> ADP + D-4'-Phosphopantothenate (R03018, EC 2.7.1.33). Catalysed by type I pantothenate kinase: coaA (F9282_00605).
2. D-4'-Phosphopantothenate <=> (R)-4'-Phosphopantothenoyl-L-cysteine. CTP + D-4'-Phosphopantothenate + L-Cysteine <=> CMP + Diphosphate + (R)-4'-Phosphopantothenoyl-L-cysteine (R04231, EC 6.3.2.5). Catalysed by phosphopantothenoylcysteine decarboxylase / phosphopantothenate---cysteine ligase: coaBC (F9282_00090).
3. (R)-4'-Phosphopantothenoyl-L-cysteine <=> Pantetheine 4'-phosphate. (R)-4'-Phosphopantothenoyl-L-cysteine <=> Pantetheine 4'-phosphate + CO2 (R03269, EC 4.1.1.36). Catalysed by phosphopantothenoylcysteine decarboxylase / phosphopantothenate---cysteine ligase: coaBC.
4. Pantetheine 4'-phosphate <=> Dephospho-CoA. ATP + Pantetheine 4'-phosphate <=> Diphosphate + Dephospho-CoA (R03035, EC 2.7.7.3). Catalysed by pantetheine-phosphate adenylyltransferase: coaD (F9282_00145).
5. Dephospho-CoA <=> CoA. ATP + Dephospho-CoA <=> ADP + CoA (R00130, EC 2.7.1.24). Catalysed by dephospho-CoA kinase: coaE (F9282_13745).

[Biotin biosynthesis, pimeloyl-ACP/CoA => biotin (module M00123, complete in this genome)]
1. Pimeloyl-[acyl-carrier protein] <=> 8-Amino-7-oxononanoate. Pimeloyl-[acyl-carrier protein] + L-Alanine <=> 8-Amino-7-oxononanoate + Acyl-carrier protein + CO2 (R10124, EC 2.3.1.47). Catalysed by 8-amino-7-oxononanoate synthase: bioF (F9282_05215).
2. New starting compound: Pimeloyl-CoA <=> 8-Amino-7-oxononanoate. Pimeloyl-CoA + L-Alanine <=> 8-Amino-7-oxononanoate + CoA + CO2 (R03210, EC 2.3.1.47). Catalysed by 8-amino-7-oxononanoate synthase: bioF.
3. 8-Amino-7-oxononanoate <=> 7,8-Diaminononanoate. S-Adenosyl-L-methionine + 8-Amino-7-oxononanoate <=> S-Adenosyl-4-methylthio-2-oxobutanoate + 7,8-Diaminononanoate (R03231, EC 2.6.1.62). Catalysed by adenosylmethionine---8-amino-7-oxononanoate aminotransferase: bioA (F9282_05205).
4. 7,8-Diaminononanoate <=> Dethiobiotin. ATP + 7,8-Diaminononanoate + CO2 <=> ADP + Orthophosphate + Dethiobiotin (R03182, EC 6.3.3.3). Catalysed by dethiobiotin synthetase: bioD (F9282_05225), bioD (F9282_09075).
5. Dethiobiotin <=> Biotin. Dethiobiotin + Sulfur donor + 2 S-Adenosyl-L-methionine + 2 e- + 2 H+ <=> Biotin + 2 L-Methionine + 2 5'-Deoxyadenosine (R01078, EC 2.8.1.6). Catalysed by biotin synthase: bioB (F9282_05210).

[Molybdenum cofactor biosynthesis, GTP => molybdenum cofactor (module M00880, complete in this genome)]
1. GTP <=> (8S)-3',8-Cyclo-7,8-dihydroguanosine 5'-triphosphate. GTP + S-Adenosyl-L-methionine + Reduced acceptor <=> (8S)-3',8-Cyclo-7,8-dihydroguanosine 5'-triphosphate + 5'-Deoxyadenosine + L-Methionine + Acceptor (R09394, EC 4.1.99.22). Catalysed by GTP 3',8-cyclase: moaA (F9282_05245).
2. (8S)-3',8-Cyclo-7,8-dihydroguanosine 5'-triphosphate <=> Precursor Z. (8S)-3',8-Cyclo-7,8-dihydroguanosine 5'-triphosphate + H2O <=> Precursor Z + Diphosphate (R11372, EC 4.6.1.17). Catalysed by cyclic pyranopterin monophosphate synthase: moaC (F9282_05250).
3. Precursor Z <=> Molybdopterin. Precursor Z + 2 Thiocarboxy-[sulfur-carrier protein] <=> Molybdopterin + 2 Sulfur-carrier protein (R09395, EC 2.8.1.12). Catalysed by molybdopterin synthase catalytic subunit: moaE (F9282_05260).
4. Molybdopterin <=> Adenylated molybdopterin. ATP + Molybdopterin <=> Diphosphate + Adenylated molybdopterin (R09726, EC 2.7.7.75). Catalysed by molybdopterin adenylyltransferase: F9282_02865.
5. Adenylated molybdopterin <=> Molybdoenzyme molybdenum cofactor. Adenylated molybdopterin + Molybdate <=> Molybdoenzyme molybdenum cofactor + AMP + H2O (R09735, EC 2.10.1.1). Catalysed by molybdopterin molybdotransferase: moeA (F9282_05405).

[Adenine ribonucleotide biosynthesis, IMP => ADP,ATP (module M00049, complete in this genome)]
1. IMP <=> N6-(1,2-Dicarboxyethyl)-AMP. GTP + IMP + L-Aspartate <=> GDP + Orthophosphate + N6-(1,2-Dicarboxyethyl)-AMP (R01135, EC 6.3.4.4). Catalysed by adenylosuccinate synthase: F9282_01220.
2. N6-(1,2-Dicarboxyethyl)-AMP <=> AMP. N6-(1,2-Dicarboxyethyl)-AMP <=> Fumarate + AMP (R01083, EC 4.3.2.2). Catalysed by adenylosuccinate lyase: purB, F9282_19100.
3. AMP <=> ADP. ATP + AMP <=> 2 ADP (R00127, EC 2.7.4.3). Catalysed by adenylate kinase: F9282_14795.
4. ADP <=> ATP. ATP + NDP <=> ADP + Nucleoside triphosphate (R00331, EC 2.7.4.6). Catalysed by nucleoside-diphosphate kinase: F9282_13010.

[CMP-KDO biosynthesis, ribulose-5P => CMP-KDO (module M00063, complete in this genome)]
1. D-Ribulose 5-phosphate <=> D-Arabinose 5-phosphate. D-Arabinose 5-phosphate <=> D-Ribulose 5-phosphate (R01530, EC 5.3.1.13). Catalysed by arabinose-5-phosphate isomerase: kdsD (F9282_02510).
2. D-Arabinose 5-phosphate <=> 3-Deoxy-D-manno-octulosonate 8-phosphate. 3-Deoxy-D-manno-octulosonate 8-phosphate + Orthophosphate <=> Phosphoenolpyruvate + D-Arabinose 5-phosphate + H2O (R03254, EC 2.5.1.55). Catalysed by 2-dehydro-3-deoxyphosphooctonate aldolase (KDO 8-P synthase): kdsA (F9282_10205).
3. 3-Deoxy-D-manno-octulosonate 8-phosphate <=> 3-Deoxy-D-manno-octulosonate. 3-Deoxy-D-manno-octulosonate 8-phosphate + H2O <=> 3-Deoxy-D-manno-octulosonate + Orthophosphate (R03350, EC 3.1.3.45). Catalysed by 3-deoxy-D-manno-octulosonate 8-phosphate phosphatase (KDO 8-P phosphatase): kdsC (F9282_02505).
4. 3-Deoxy-D-manno-octulosonate <=> CMP-3-deoxy-D-manno-octulosonate. CTP + 3-Deoxy-D-manno-octulosonate <=> Diphosphate + CMP-3-deoxy-D-manno-octulosonate (R03351, EC 2.7.7.38). Catalysed by 3-deoxy-manno-octulosonate cytidylyltransferase (CMP-KDO synthetase): kdsB (F9282_05845).

[C1-unit interconversion, prokaryotes (module M00140, complete in this genome)]
1. Tetrahydrofolate <=> 5,10-Methylenetetrahydrofolate. 5,10-Methylenetetrahydrofolate + Glycine + H2O <=> Tetrahydrofolate + L-Serine (R00945, EC 2.1.2.1). Catalysed by glycine hydroxymethyltransferase: F9282_13100.
2. 5,10-Methylenetetrahydrofolate <=> 5,10-Methenyltetrahydrofolate. 5,10-Methylenetetrahydrofolate + NADP+ <=> 5,10-Methenyltetrahydrofolate + NADPH (R01220, EC 1.5.1.5). Catalysed by methylenetetrahydrofolate dehydrogenase (NADP+) / methenyltetrahydrofolate cyclohydrolase: folD (F9282_14645).
3. 5,10-Methenyltetrahydrofolate <=> 10-Formyltetrahydrofolate. 5,10-Methenyltetrahydrofolate + H2O <=> 10-Formyltetrahydrofolate + H+ (R01655, EC 3.5.4.9). Catalysed by methylenetetrahydrofolate dehydrogenase (NADP+) / methenyltetrahydrofolate cyclohydrolase: folD.
4. 10-Formyltetrahydrofolate <=> Tetrahydrofolate. Tetrahydrofolate + Formate + ATP <=> ADP + Orthophosphate + 10-Formyltetrahydrofolate (R00943, EC 6.3.4.3). Catalysed by formate--tetrahydrofolate ligase: F9282_05585.

[Entner-Doudoroff pathway, glucose-6P => glyceraldehyde-3P + pyruvate (module M00008, complete in this genome)]
1. beta-D-Glucose 6-phosphate <=> D-Glucono-1,5-lactone 6-phosphate. Reaction R02736 (zwf), as in step 1 of module M00004.
2. D-Glucono-1,5-lactone 6-phosphate <=> 6-Phospho-D-gluconate. Reaction R02035 (F9282_05200), as in step 2 of module M00004.
3. 6-Phospho-D-gluconate <=> 2-Dehydro-3-deoxy-6-phospho-D-gluconate. 6-Phospho-D-gluconate <=> 2-Dehydro-3-deoxy-6-phospho-D-gluconate + H2O (R02036, EC 4.2.1.12). Catalysed by phosphogluconate dehydratase: F9282_17940.
4. 2-Dehydro-3-deoxy-6-phospho-D-gluconate <=> D-Glyceraldehyde 3-phosphate + Pyruvate (R05605, EC 4.1.2.14). Catalysed by 2-dehydro-3-deoxyphosphogluconate aldolase / (4S)-4-hydroxy-2-oxoglutarate aldolase: F9282_14200, F9282_17945.

[Assimilatory sulfate reduction, sulfate => H2S (module M00176, complete in this genome)]
1. Sulfate <=> Adenylyl sulfate. ATP + Sulfate <=> Diphosphate + Adenylyl sulfate (R00529, EC 2.7.7.4). Catalysed by sulfate adenylyltransferase subunit 1: cysN (F9282_15080); sulfate adenylyltransferase subunit 2: cysD (F9282_15085).
2. Adenylyl sulfate <=> 3'-Phosphoadenylyl sulfate. ATP + Adenylyl sulfate <=> ADP + 3'-Phosphoadenylyl sulfate (R00509, EC 2.7.1.25). Catalysed by adenylylsulfate kinase: cysC (F9282_15075).
3. 3'-Phosphoadenylyl sulfate <=> Sulfite. Thioredoxin + 3'-Phosphoadenylyl sulfate <=> Thioredoxin disulfide + Sulfite + Adenosine 3',5'-bisphosphate (R02021, EC 1.8.4.8). Catalysed by phosphoadenosine phosphosulfate reductase: F9282_15095.
4. Sulfite <=> Hydrogen sulfide. Hydrogen sulfide + 3 NADP+ + 3 H2O <=> Sulfite + 3 NADPH + 3 H+ (R00858, EC 1.8.1.2). Catalysed by sulfite reductase (NADPH) flavoprotein alpha-component: cysJ (F9282_15105); sulfite reductase (NADPH) hemoprotein beta-component: cysI (F9282_15100).

[Glycine cleavage system (module M00621, complete in this genome)]
1. Glycine + Lipoylprotein <=> [Protein]-S8-aminomethyldihydrolipoyllysine + CO2 (R03425, EC 1.4.4.2). Catalysed by glycine cleavage system P protein (glycine dehydrogenase): gcvP (F9282_13595).
2. [Protein]-S8-aminomethyldihydrolipoyllysine + Tetrahydrofolate <=> Dihydrolipoylprotein + 5,10-Methylenetetrahydrofolate + Ammonia (R04125, EC 2.1.2.10). Catalysed by glycine cleavage system T protein (aminomethyltransferase): gcvT (F9282_13605).
3. Dihydrolipoylprotein <=> Lipoylprotein. Dihydrolipoylprotein + NAD+ <=> Lipoylprotein + NADH + H+ (R03815, EC 1.8.1.4). Catalysed by dihydrolipoyl dehydrogenase: lpdA.
4. From the substrate of step 2: Glycine + Tetrahydrofolate <=> Ammonia + 5,10-Methylenetetrahydrofolate. Glycine + Tetrahydrofolate + NAD+ <=> 5,10-Methylenetetrahydrofolate + Ammonia + CO2 + NADH + H+ (R01221, EC 1.4.1.27). Catalysed by glycine cleavage system P protein (glycine dehydrogenase): gcvP; dihydrolipoyl dehydrogenase: lpdA; glycine cleavage system T protein (aminomethyltransferase): gcvT; glycine cleavage system H protein: gcvH (F9282_13600).

[Galactose degradation, Leloir pathway, galactose => alpha-D-glucose-1P (module M00632, complete in this genome)]
1. D-Galactose <=> alpha-D-Galactose (R10619, EC 5.1.3.3). Catalysed by aldose 1-epimerase: galM (F9282_13430).
2. alpha-D-Galactose <=> alpha-D-Galactose 1-phosphate. ATP + alpha-D-Galactose <=> ADP + alpha-D-Galactose 1-phosphate (R01092, EC 2.7.1.6). Catalysed by galactokinase: galK (F9282_13435).
3. alpha-D-Galactose 1-phosphate + UDP-glucose <=> UDP-alpha-D-galactose + D-Glucose 1-phosphate. UDP-glucose + alpha-D-Galactose 1-phosphate <=> D-Glucose 1-phosphate + UDP-alpha-D-galactose (R00955, EC 2.7.7.12). Catalysed by UDPglucose--hexose-1-phosphate uridylyltransferase: F9282_13440.
4. UDP-alpha-D-galactose <=> UDP-glucose. UDP-glucose <=> UDP-alpha-D-galactose (R00291, EC 5.1.3.2). Catalysed by UDP-glucose 4-epimerase: galE (F9282_13445).

[Leucine biosynthesis, 2-oxoisovalerate => 2-oxoisocaproate (module M00432, complete in this genome)]
1. 3-Methyl-2-oxobutanoic acid + Acetyl-CoA <=> alpha-Isopropylmalate. alpha-Isopropylmalate + CoA <=> Acetyl-CoA + 3-Methyl-2-oxobutanoic acid + H2O (R01213, EC 2.3.3.13). Catalysed by 2-isopropylmalate synthase: leuA (F9282_13915).
2. alpha-Isopropylmalate => (2R,3S)-3-Isopropylmalate. alpha-Isopropylmalate <=> 2-Isopropylmaleate + H2O (R03968, EC 4.2.1.33). Catalysed by 3-isopropylmalate/(R)-2-methylmalate dehydratase large subunit: leuC (F9282_13925); 3-isopropylmalate/(R)-2-methylmalate dehydratase small subunit: leuD (F9282_13930). Then: (2R,3S)-3-Isopropylmalate <=> 2-Isopropylmaleate + H2O (R04001, EC 4.2.1.33). Catalysed by 3-isopropylmalate/(R)-2-methylmalate dehydratase large subunit: leuC; 3-isopropylmalate/(R)-2-methylmalate dehydratase small subunit: leuD.
3. (2R,3S)-3-Isopropylmalate <=> 4-Methyl-2-oxopentanoate. (2R,3S)-3-Isopropylmalate + NAD+ <=> (2S)-2-Isopropyl-3-oxosuccinate + NADH + H+ (R04426, EC 1.1.1.85). Catalysed by 3-isopropylmalate dehydrogenase: leuB (F9282_13920). Then: 4-Methyl-2-oxopentanoate + CO2 <=> (2S)-2-Isopropyl-3-oxosuccinate (R01652). Non-enzymatic.

[Fatty acid biosynthesis, initiation (module M00082, complete in this genome)]
1. Acetyl-CoA <=> Malonyl-CoA. ATP + Acetyl-CoA + HCO3- <=> ADP + Orthophosphate + Malonyl-CoA (R00742, EC 6.4.1.2). Catalysed by acetyl-CoA carboxylase, biotin carboxylase subunit: accC (F9282_02380); acetyl-CoA carboxylase carboxyl transferase subunit alpha: accA (F9282_09370), accA (F9282_15230); acetyl-CoA carboxylase carboxyl transferase subunit beta: accD (F9282_12615); acetyl-CoA carboxylase biotin carboxyl carrier protein: accB (F9282_02385); acetyl-CoA/propionyl-CoA/long-chain acyl-CoA carboxylase, biotin carboxylase, biotin carboxyl carrier protein: F9282_01995.
2. Malonyl-CoA <=> Malonyl-[acyl-carrier protein]. Malonyl-CoA + Acyl-carrier protein <=> CoA + Malonyl-[acyl-carrier protein] (R01626, EC 2.3.1.39). Catalysed by [acyl-carrier-protein] S-malonyltransferase: fabD (F9282_07535).
3. From the substrate of step 1: Acetyl-CoA <=> Acetyl-[acyl-carrier protein]. Reaction R01624. No gene is listed for this step.
4. Acetyl-[acyl-carrier protein] + Malonyl-[acyl-carrier protein] <=> Acetoacetyl-[acp]. Reaction R04355 (fabB, fabF), as in step 1 of module M00083.
  Alternative to steps 3-4: Acetyl-CoA + Malonyl-[acyl-carrier protein] <=> Acetoacetyl-[acp]. Acetyl-CoA + Malonyl-[acyl-carrier protein] <=> Acetoacetyl-[acp] + CoA + CO2 (R10707, EC 2.3.1.180). Catalysed by 3-oxoacyl-[acyl-carrier-protein] synthase III: F9282_07530.

[Glycogen biosynthesis, glucose-1P => glycogen/starch (module M00854, complete in this genome)]
1. D-Glucose 1-phosphate <=> UDP-glucose. UTP + D-Glucose 1-phosphate <=> Diphosphate + UDP-glucose (R00289, EC 2.7.7.9). Catalysed by UTP--glucose-1-phosphate uridylyltransferase: galU (F9282_10675).
2. UDP-glucose <=> Amylose. Reaction R00292. No gene is listed for this step.
3. From the substrate of step 1: D-Glucose 1-phosphate <=> ADP-glucose. ATP + D-Glucose 1-phosphate <=> Diphosphate + ADP-glucose (R00948, EC 2.7.7.27). Catalysed by glucose-1-phosphate adenylyltransferase: glgC (F9282_09510).
4. ADP-glucose <=> Amylose. ADP-glucose + Amylose <=> ADP + Amylose (R02421, EC 2.4.1.21). Catalysed by starch synthase: glgA (F9282_09515).
5. Amylose <=> Starch (R02110, EC 2.4.1.18). Catalysed by 1,4-alpha-glucan branching enzyme: glgB (F9282_09500).

[Lipoic acid biosynthesis, plants and bacteria, octanoyl-ACP => dihydrolipoyl-E2/H (module M00881, complete in this genome)]
1. Octanoyl-[acp] <=> [Lipoyl-carrier protein E2]-N6-octanoyl-L-lysine. Octanoyl-[acp] + Lipoyl-carrier protein E2 <=> [Lipoyl-carrier protein E2]-N6-octanoyl-L-lysine + Acyl-carrier protein (R12427, EC 2.3.1.181). Catalysed by lipoyl(octanoyl) transferase: lipB (F9282_04675).
2. [Lipoyl-carrier protein E2]-N6-octanoyl-L-lysine <=> Enzyme N6-(dihydrolipoyl)lysine. [Lipoyl-carrier protein E2]-N6-octanoyl-L-lysine + [Fe-S] cluster scaffold protein carrying a [4Fe-4S]2+ cluster + 2 S-Adenosyl-L-methionine + 2 Reduced [2Fe-2S] ferredoxin + 8 H+ <=> Enzyme N6-(dihydrolipoyl)lysine + [Fe-S] cluster scaffold protein + 2 Hydrogen sulfide + 4 Fe2+ + 2 L-Methionine + 2 5'-Deoxyadenosine + 2 Oxidized [2Fe-2S] ferredoxin (R12423, EC 2.8.1.8). Catalysed by lipoyl synthase: lipA (F9282_04670).
3. From the substrate of step 1: Octanoyl-[acp] <=> [Glycine cleavage system H]-N6-octanoyl-L-lysine. Octanoyl-[acp] + Glycine cleavage system H <=> [Glycine cleavage system H]-N6-octanoyl-L-lysine + Acyl-carrier protein (R12428, EC 2.3.1.181). Catalysed by lipoyl(octanoyl) transferase: lipB.
4. [Glycine cleavage system H]-N6-octanoyl-L-lysine <=> Dihydrolipoylprotein. [Glycine cleavage system H]-N6-octanoyl-L-lysine + [Fe-S] cluster scaffold protein carrying a [4Fe-4S]2+ cluster + 2 S-Adenosyl-L-methionine + 2 Reduced [2Fe-2S] ferredoxin + 8 H+ <=> Dihydrolipoylprotein + [Fe-S] cluster scaffold protein + 2 Hydrogen sulfide + 4 Fe2+ + 2 L-Methionine + 2 5'-Deoxyadenosine + 2 Oxidized [2Fe-2S] ferredoxin (R12424, EC 2.8.1.8). Catalysed by lipoyl synthase: lipA.

[dTDP-D-Fuc4NAc biosynthesis, Glc-1P => dTDP-D-Fuc4NAc (module M01025, complete in this genome)]
1. D-Glucose 1-phosphate <=> dTDP-glucose. dTTP + D-Glucose 1-phosphate <=> Diphosphate + dTDP-glucose (R02328, EC 2.7.7.24). Catalysed by glucose-1-phosphate thymidylyltransferase: rfbA (F9282_00320), rfbA (F9282_00985).
2. dTDP-glucose <=> dTDP-4-oxo-6-deoxy-D-glucose. dTDP-glucose <=> dTDP-4-oxo-6-deoxy-D-glucose + H2O (R06513, EC 4.2.1.46). Catalysed by dTDP-glucose 4,6-dehydratase: rffG (F9282_00980).
3. dTDP-4-oxo-6-deoxy-D-glucose <=> dTDP-4-amino-4,6-dideoxy-D-galactose. dTDP-4-amino-4,6-dideoxy-D-galactose + 2-Oxoglutarate <=> dTDP-4-oxo-6-deoxy-D-glucose + L-Glutamate (R04438, EC 2.6.1.59). Catalysed by dTDP-4-amino-4,6-dideoxygalactose transaminase: rffA (F9282_00995).
4. dTDP-4-amino-4,6-dideoxy-D-galactose <=> dTDP-4-acetamido-4,6-dideoxy-alpha-D-galactose. Acetyl-CoA + dTDP-4-amino-4,6-dideoxy-D-galactose <=> CoA + dTDP-4-acetamido-4,6-dideoxy-alpha-D-galactose (R10142, EC 2.3.1.210). Catalysed by dTDP-4-amino-4,6-dideoxy-D-galactose acyltransferase: rffC (F9282_00990).

[Serine biosynthesis, glycerate-3P => serine (module M00020, complete in this genome)]
1. 3-Phospho-D-glycerate <=> 3-Phosphonooxypyruvate. 3-Phospho-D-glycerate + NAD+ <=> 3-Phosphonooxypyruvate + NADH + H+ (R01513, EC 1.1.1.95). Catalysed by D-3-phosphoglycerate dehydrogenase / 2-oxoglutarate reductase: serA (F9282_13660).
2. 3-Phosphonooxypyruvate <=> O-Phospho-L-serine. O-Phospho-L-serine + 2-Oxoglutarate <=> 3-Phosphonooxypyruvate + L-Glutamate (R04173, EC 2.6.1.52). Catalysed by phosphoserine aminotransferase: serC.
3. O-Phospho-L-serine <=> L-Serine. O-Phospho-L-serine + H2O <=> L-Serine + Orthophosphate (R00582, EC 3.1.3.3). Catalysed by phosphoserine phosphatase: F9282_16745.

[Phenylalanine biosynthesis, chorismate => phenylpyruvate => phenylalanine (module M00024, complete in this genome)]
1. Chorismate <=> Prephenate (R01715, EC 5.4.99.5). Catalysed by chorismate mutase / prephenate dehydratase: pheA (F9282_04490); chorismate mutase / prephenate dehydrogenase: tyrA (F9282_04480).
2. Prephenate <=> Phenylpyruvate. Prephenate <=> Phenylpyruvate + H2O + CO2 (R01373, EC 4.2.1.51). Catalysed by chorismate mutase / prephenate dehydratase: pheA.
3. Phenylpyruvate <=> L-Phenylalanine. L-Phenylalanine + 2-Oxoglutarate <=> Phenylpyruvate + L-Glutamate (R00694, EC 2.6.1.1, 2.6.1.57, 2.6.1.9). Catalysed by aspartate aminotransferase: F9282_05895; histidinol-phosphate aminotransferase: hisC, F9282_10540; aromatic-amino-acid transaminase: F9282_17845.

[Tyrosine biosynthesis, chorismate => HPP => tyrosine (module M00025, complete in this genome)]
1. Chorismate <=> Prephenate. Reaction R01715 (pheA, tyrA), as in step 1 of module M00024.
2. Prephenate <=> 3-(4-Hydroxyphenyl)pyruvate. Prephenate + NAD+ <=> 3-(4-Hydroxyphenyl)pyruvate + CO2 + NADH + H+ (R01728, EC 1.3.1.12). Catalysed by chorismate mutase / prephenate dehydrogenase: tyrA.
3. 3-(4-Hydroxyphenyl)pyruvate <=> L-Tyrosine. L-Tyrosine + 2-Oxoglutarate <=> 3-(4-Hydroxyphenyl)pyruvate + L-Glutamate (R00734, EC 2.6.1.1, 2.6.1.57, 2.6.1.9). Catalysed by aspartate aminotransferase: F9282_05895; histidinol-phosphate aminotransferase: hisC, F9282_10540; aromatic-amino-acid transaminase: F9282_17845.

[Proline biosynthesis, glutamate => proline (module M00015, complete in this genome)]
1. L-Glutamate <=> L-Glutamyl 5-phosphate. ATP + L-Glutamate <=> ADP + L-Glutamyl 5-phosphate (R00239, EC 2.7.2.11). Catalysed by glutamate 5-kinase: proB (F9282_04355).
2. L-Glutamyl 5-phosphate <=> L-Glutamate 5-semialdehyde. L-Glutamate 5-semialdehyde + Orthophosphate + NADP+ <=> L-Glutamyl 5-phosphate + NADPH + H+ (R03313, EC 1.2.1.41). Catalysed by glutamate-5-semialdehyde dehydrogenase: F9282_04360.
3. L-Glutamate 5-semialdehyde <=> (S)-1-Pyrroline-5-carboxylate. L-Glutamate 5-semialdehyde <=> (S)-1-Pyrroline-5-carboxylate + H2O (R03314). Non-enzymatic.
4. (S)-1-Pyrroline-5-carboxylate <=> L-Proline. L-Proline + NADP+ <=> (S)-1-Pyrroline-5-carboxylate + NADPH + H+ (R01251, EC 1.5.1.2). Catalysed by pyrroline-5-carboxylate reductase: F9282_04190.

[Betaine biosynthesis, choline => betaine (module M00555, complete in this genome)]
1. Choline <=> Betaine aldehyde. Choline + Acceptor <=> Betaine aldehyde + Reduced acceptor (R01025, EC 1.1.99.1). Catalysed by choline dehydrogenase: betA (F9282_10510).
2. Betaine aldehyde <=> Betaine. Betaine aldehyde + NAD+ + H2O <=> Betaine + NADH + 2 H+ (R02565, EC 1.2.1.8). Catalysed by betaine-aldehyde dehydrogenase: betB (F9282_10515). Alternatively: Betaine aldehyde + NADP+ + H2O <=> Betaine + NADPH + 2 H+ (R02566, EC 1.2.1.8). Catalysed by betaine-aldehyde dehydrogenase: betB.

[Dissimilatory nitrate reduction, nitrate => ammonia (module M00530, complete in this genome)]
1. Nitrate <=> Nitrite. Nitrite + Acceptor + H2O <=> Nitrate + Reduced acceptor (R00798, EC 1.7.99.-). Catalysed by nitrate reductase / nitrite oxidoreductase, alpha subunit: F9282_02035; nitrate reductase / nitrite oxidoreductase, beta subunit: narH (F9282_02040); nitrate reductase gamma subunit: narI (F9282_02050). Alternatively: Nitrate + Hydroquinone <=> Nitrite + Quinone + H2O (R09497, EC 1.7.5.1). Catalysed by nitrate reductase / nitrite oxidoreductase, alpha subunit: F9282_02035; nitrate reductase / nitrite oxidoreductase, beta subunit: narH; nitrate reductase gamma subunit: narI.
2. Nitrite <=> Ammonia. Ammonia + 3 NAD+ + 2 H2O <=> Nitrite + 3 NADH + 3 H+ (R00787, EC 1.7.1.15). Catalysed by nitrite reductase (NADH) large subunit: F9282_10620; nitrite reductase (NADH) small subunit: nirD (F9282_10615).

[Phosphatidylethanolamine (PE) biosynthesis, PA => PS => PE (module M00093, complete in this genome)]
1. Phosphatidate <=> CDP-diacylglycerol. CTP + Phosphatidate <=> Diphosphate + CDP-diacylglycerol (R01799, EC 2.7.7.41). Catalysed by phosphatidate cytidylyltransferase: F9282_14845, cdsA (F9282_15280).
2. CDP-diacylglycerol <=> Phosphatidylserine. CDP-diacylglycerol + L-Serine <=> CMP + Phosphatidylserine (R01800, EC 2.7.8.8). Catalysed by CDP-diacylglycerol---serine O-phosphatidyltransferase: pssA (F9282_04550).
3. Phosphatidylserine <=> Phosphatidylethanolamine. Phosphatidylserine <=> Phosphatidylethanolamine + CO2 (R02055, EC 4.1.1.65). Catalysed by phosphatidylserine decarboxylase: psd (F9282_01145).

[Arginine biosynthesis, ornithine => arginine (module M00844, complete in this genome)]
1. Carbamoyl phosphate + L-Ornithine <=> L-Citrulline. Carbamoyl phosphate + L-Ornithine <=> Orthophosphate + L-Citrulline (R01398, EC 2.1.3.3). Catalysed by ornithine carbamoyltransferase: argF (F9282_01595), argF (F9282_01760).
2. L-Citrulline + L-Aspartate <=> N-(L-Arginino)succinate. ATP + L-Citrulline + L-Aspartate <=> AMP + Diphosphate + N-(L-Arginino)succinate (R01954, EC 6.3.4.5). Catalysed by argininosuccinate synthase: F9282_00520.
3. N-(L-Arginino)succinate <=> L-Arginine + Fumarate. N-(L-Arginino)succinate <=> Fumarate + L-Arginine (R01086, EC 4.3.2.1). Catalysed by argininosuccinate lyase: argH (F9282_00525).

[Cysteine biosynthesis, serine => cysteine (module M00021, complete in this genome)]
1. L-Serine <=> O-Acetyl-L-serine. L-Serine + Acetyl-CoA <=> O-Acetyl-L-serine + CoA (R00586, EC 2.3.1.30). Catalysed by serine O-acetyltransferase: cysE (F9282_00260), F9282_00265.
2. O-Acetyl-L-serine + Hydrogen sulfide <=> L-Cysteine. O-Acetyl-L-serine + Hydrogen sulfide <=> L-Cysteine + Acetate (R00897, EC 2.5.1.47). Catalysed by cysteine synthase: cysK (F9282_12900).

[C10-C20 isoprenoid biosynthesis, bacteria (module M00364, complete in this genome)]
1. Dimethylallyl diphosphate + Isopentenyl diphosphate <=> Geranyl diphosphate. Dimethylallyl diphosphate + Isopentenyl diphosphate <=> Diphosphate + Geranyl diphosphate (R01658, EC 2.5.1.1). Catalysed by farnesyl diphosphate synthase: ispA (F9282_03240).
2. Geranyl diphosphate + Isopentenyl diphosphate <=> trans,trans-Farnesyl diphosphate. Geranyl diphosphate + Isopentenyl diphosphate <=> Diphosphate + trans,trans-Farnesyl diphosphate (R02003, EC 2.5.1.10). Catalysed by farnesyl diphosphate synthase: ispA.
3. trans,trans-Farnesyl diphosphate + Isopentenyl diphosphate <=> Geranylgeranyl diphosphate. Reaction R02061. No gene is listed for this step.

[Glutathione biosynthesis, glutamate => glutathione (module M00118, complete in this genome)]
1. L-Glutamate <=> gamma-L-Glutamyl-L-cysteine. ATP + L-Glutamate + L-Cysteine <=> ADP + Orthophosphate + gamma-L-Glutamyl-L-cysteine (R00894, EC 6.3.2.2). Catalysed by glutamate---cysteine ligase: F9282_04425.
2. gamma-L-Glutamyl-L-cysteine <=> Glutathione. ATP + gamma-L-Glutamyl-L-cysteine + Glycine <=> ADP + Orthophosphate + Glutathione (R00497, EC 6.3.2.3). Catalysed by glutathione synthase: gshB (F9282_04215).

[Phosphate acetyltransferase-acetate kinase pathway, acetyl-CoA => acetate (module M00579, complete in this genome)]
1. Acetyl-CoA <=> Acetyl phosphate. Acetyl-CoA + Orthophosphate <=> CoA + Acetyl phosphate (R00230, EC 2.3.1.8). Catalysed by phosphate acetyltransferase: F9282_12540; putative phosphotransacetylase: F9282_17395.
2. Acetyl phosphate <=> Acetate. ATP + Acetate <=> ADP + Acetyl phosphate (R00315, EC 2.7.2.1). Catalysed by acetate kinase: F9282_12535.

[Proline degradation, proline => glutamate (module M00970, complete in this genome)]
1. L-Proline <=> (S)-1-Pyrroline-5-carboxylate. L-Proline + Quinone <=> (S)-1-Pyrroline-5-carboxylate + Hydroquinone (R01253, EC 1.5.5.2). Catalysed by RHH-type transcriptional regulator, proline utilization regulon repressor / proline dehydrogenase / delta 1-pyrroline-5-carboxylate dehydrogenase: putA (F9282_11660).
2. (S)-1-Pyrroline-5-carboxylate <=> L-Glutamate 5-semialdehyde. L-Glutamate 5-semialdehyde <=> (S)-1-Pyrroline-5-carboxylate + H2O (R03314). Non-enzymatic.
3. L-Glutamate 5-semialdehyde <=> L-Glutamate. L-Glutamate 5-semialdehyde + NADP+ + H2O <=> L-Glutamate + NADPH + H+ (R13148, EC 1.2.1.88). Catalysed by RHH-type transcriptional regulator, proline utilization regulon repressor / proline dehydrogenase / delta 1-pyrroline-5-carboxylate dehydrogenase: putA.

[UDP-ManNAcA biosynthesis, UDP-GlcNAc => UDP-ManNAcA (module M01014, complete in this genome)]
1. UDP-N-acetyl-alpha-D-glucosamine <=> UDP-N-acetyl-D-mannosamine (R00420, EC 5.1.3.14). Catalysed by UDP-N-acetylglucosamine 2-epimerase (non-hydrolysing): F9282_00970.
2. UDP-N-acetyl-D-mannosamine <=> UDP-N-acetyl-D-mannosaminouronate. UDP-N-acetyl-D-mannosamine + 2 NAD+ + H2O <=> UDP-N-acetyl-D-mannosaminouronate + 2 NADH + 2 H+ (R03317, EC 1.1.1.336). Catalysed by UDP-N-acetyl-D-mannosaminuronic acid dehydrogenase: wecC (F9282_00975).

[Glycolysis (Embden-Meyerhof pathway), glucose => pyruvate (module M00001, partly present)]
1. alpha-D-Glucose <=> alpha-D-Glucose 6-phosphate. Reaction R01786 or R02189 or R09085. No gene is listed for this step.
2. alpha-D-Glucose 6-phosphate <=> D-Fructose 6-phosphate. Reaction R13199 (F9282_17910), as in step 9 of module M00004.
3. D-Fructose 6-phosphate <=> D-Fructose 1,6-bisphosphate. ATP + D-Fructose 6-phosphate <=> ADP + D-Fructose 1,6-bisphosphate (R00756, EC 2.7.1.11). Catalysed by 6-phosphofructokinase 1: pfkA (F9282_00355).
4. D-Fructose 1,6-bisphosphate <=> Glycerone phosphate + D-Glyceraldehyde 3-phosphate. Reaction R01068 (fbaA, fbaB), as in step 7 of module M00003.
5. Glycerone phosphate <=> D-Glyceraldehyde 3-phosphate. Reaction R01015 (tpiA), as in step 6 of module M00003.
6. D-Glyceraldehyde 3-phosphate <=> 3-Phospho-D-glyceroyl phosphate. Reaction R01061 (gapA), as in step 5 of module M00003.
7. 3-Phospho-D-glyceroyl phosphate <=> 3-Phospho-D-glycerate. Reaction R01512 (F9282_03905), as in step 4 of module M00003.
8. 3-Phospho-D-glycerate <=> 2-Phospho-D-glycerate. Reaction R01518 (gpmA, gpmB), as in step 3 of module M00003.
9. 2-Phospho-D-glycerate <=> Phosphoenolpyruvate. Reaction R00658 (F9282_03840), as in step 2 of module M00003.
10. Phosphoenolpyruvate <=> Pyruvate. ATP + Pyruvate <=> ADP + Phosphoenolpyruvate (R00200, EC 2.7.1.40). Catalysed by pyruvate kinase: pykF (F9282_08505), pyk (F9282_10030), pyk (F9282_15990).

[Reductive citrate cycle (Arnon-Buchanan cycle) (module M00173, partly present)]
1. Acetyl-CoA <=> Pyruvate. Reaction R01196 or R10866. No gene is listed for this step.
2. Pyruvate <=> Phosphoenolpyruvate. ATP + Pyruvate + H2O <=> AMP + Phosphoenolpyruvate + Orthophosphate (R00199, EC 2.7.9.2). Catalysed by pyruvate, water dikinase: ppsA (F9282_08435).
3. Phosphoenolpyruvate <=> Oxaloacetate. Orthophosphate + Oxaloacetate <=> H2O + Phosphoenolpyruvate + CO2 (R00345, EC 4.1.1.31). Catalysed by phosphoenolpyruvate carboxylase: F9282_00460.
4. Oxaloacetate <=> (S)-Malate. Reaction R00342 (mdh), as in step 10 of module M00009.
5. (S)-Malate <=> Fumarate. Reaction R01082 (fumC), as in step 9 of module M00009.
6. Fumarate <=> Succinate. Reaction R02164 (sdhA, F9282_05010, sdhC, sdhD, frdA, F9282_02130, frdC, frdD), as in step 8 of module M00009.
7. Succinate <=> Succinyl-CoA. Reaction R00405 (sucD, sucC), as in step 7 of module M00009.
8. Succinyl-CoA <=> 2-Oxoglutarate. Reaction R01197. No gene is listed for this step.
9. 2-Oxoglutarate <=> Isocitrate. Reaction R00267 (F9282_07695), as in step 3 of module M00009.
10. Isocitrate <=> cis-Aconitate. Reaction R01900 (acnA, acnB), as in step 2 of module M00009.
11. cis-Aconitate <=> Citrate. Reaction R01325 (acnA, acnB), as in step 2 of module M00009.
12. Citrate <=> (3S)-Citryl-CoA. Reaction R01322. No gene is listed for this step.
13. (3S)-Citryl-CoA <=> Oxaloacetate + Acetyl-CoA. Reaction R00354. No gene is listed for this step.

[Methylcitrate cycle (module M00982, partly present)]
1. Oxaloacetate + Propanoyl-CoA <=> 2-Methylcitrate. Reaction R00931. No gene is listed for this step.
2. 2-Methylcitrate <=> 2-Methyl-trans-aconitate. Reaction R11263. No gene is listed for this step.
3. 2-Methyl-trans-aconitate <=> (Z)-But-2-ene-1,2,3-tricarboxylate. Reaction R11264. No gene is listed for this step.
4. (Z)-But-2-ene-1,2,3-tricarboxylate <=> (2S,3R)-3-Hydroxybutane-1,2,3-tricarboxylate. (2S,3R)-3-Hydroxybutane-1,2,3-tricarboxylate <=> (Z)-But-2-ene-1,2,3-tricarboxylate + H2O (R04425, EC 4.2.1.99). Catalysed by aconitate hydratase 2 / 2-methylisocitrate dehydratase: acnB; aconitate hydratase A / 2-methylisocitrate dehydratase: acnA.
